Pathway: Nucleotide metabolism - Anaplasma marginale St. Maries
KEGG pathway ama01232
Organism: Anaplasma marginale St. Maries (Prokaryotes > Bacteria > Alphaproteobacteria > Anaplasma)
Genes are placed on KEGG's reference pathway by orthology. The organism may not use every step.
Class: Pathway map

Deoxyribonucleotide biosynthesis, ADP/GDP/CDP/UDP => dATP/dGTP/dCTP/dUTP (module M00053, complete in this genome):
1. ADP => dADP. dADP + Thioredoxin disulfide + H2O <=> Thioredoxin + ADP (R02017, EC 1.17.4.1). Catalysed by ribonucleoside-diphosphate reductase alpha chain: nrdA (AM860); ribonucleoside-diphosphate reductase beta chain: nrdB (AM483).
2. dADP <=> dATP. ATP + dADP <=> ADP + dATP (R01137, EC 2.7.4.6). Catalysed by nucleoside-diphosphate kinase: ndk (AM1137).
3. New starting compound: GDP => dGDP. dGDP + Thioredoxin disulfide + H2O <=> GDP + Thioredoxin (R02019, EC 1.17.4.1). Catalysed by ribonucleoside-diphosphate reductase alpha chain: nrdA; ribonucleoside-diphosphate reductase beta chain: nrdB.
4. dGDP <=> dGTP. ATP + dGDP <=> ADP + dGTP (R01857, EC 2.7.4.6). Catalysed by nucleoside-diphosphate kinase: ndk.
5. New starting compound: CDP => dCDP. dCDP + Thioredoxin disulfide + H2O <=> Thioredoxin + CDP (R02024, EC 1.17.4.1). Catalysed by ribonucleoside-diphosphate reductase alpha chain: nrdA; ribonucleoside-diphosphate reductase beta chain: nrdB.
6. dCDP <=> dCTP. ATP + dCDP <=> ADP + dCTP (R02326, EC 2.7.4.6). Catalysed by nucleoside-diphosphate kinase: ndk.
7. New starting compound: UDP <=> dUDP. dUDP + Thioredoxin disulfide + H2O <=> Thioredoxin + UDP (R02018, EC 1.17.4.1). Catalysed by ribonucleoside-diphosphate reductase alpha chain: nrdA; ribonucleoside-diphosphate reductase beta chain: nrdB.
8. dUDP <=> dUTP. ATP + dUDP <=> ADP + dUTP (R02331, EC 2.7.4.6). Catalysed by nucleoside-diphosphate kinase: ndk.

Pyrimidine deoxyribonucleotide biosynthesis, UDP => dTTP (module M00938, complete in this genome):
1. UDP <=> dUDP. Reaction R02018 (nrdA, nrdB), as in step 7 of module M00053.
2. dUDP <=> dUTP. Reaction R02331 (ndk), as in step 8 of module M00053.
3. dUTP => dUMP. dUTP + H2O <=> dUMP + Diphosphate (R02100, EC 3.6.1.23). Catalysed by dUTP diphosphatase: dut (AM805).
4. dUMP => dTMP. 5,10-Methylenetetrahydrofolate + dUMP + NADPH + H+ <=> Tetrahydrofolate + dTMP + NADP+ (R06613, EC 2.1.1.148). Catalysed by thymidylate synthase (FAD): thyl (AM170).
5. dTMP => dTDP. ATP + dTMP <=> ADP + dTDP (R02094, EC 2.7.4.9). Catalysed by dTMP kinase: tmk (AM111).
6. dTDP <=> dTTP. ATP + dTDP <=> ADP + dTTP (R02093, EC 2.7.4.6). Catalysed by nucleoside-diphosphate kinase: ndk.

Guanine ribonucleotide biosynthesis, IMP => GDP,GTP (module M00050, complete in this genome):
1. IMP => Xanthosine 5'-phosphate. IMP + NAD+ + H2O <=> Xanthosine 5'-phosphate + NADH + H+ (R01130, EC 1.1.1.205). Catalysed by IMP dehydrogenase: guaB (AM105).
2. Xanthosine 5'-phosphate => GMP. ATP + Xanthosine 5'-phosphate + Ammonia <=> AMP + Diphosphate + GMP (R01230, EC 6.3.5.2). Catalysed by GMP synthase (glutamine-hydrolysing): guaA (AM1188). Alternatively: ATP + Xanthosine 5'-phosphate + L-Glutamine + H2O <=> AMP + Diphosphate + GMP + L-Glutamate (R01231, EC 6.3.5.2). Catalysed by GMP synthase (glutamine-hydrolysing): guaA.
3. GMP <=> GDP. ATP + GMP <=> ADP + GDP (R00332, EC 2.7.4.8). Catalysed by guanylate kinase: gmk (AM177).
4. GDP <=> GTP. ATP + GDP <=> ADP + GTP (R00330, EC 2.7.4.6). Catalysed by nucleoside-diphosphate kinase: ndk.

Pyrimidine ribonucleotide biosynthesis, UMP => UDP/UTP,CDP/CTP (module M00052, complete in this genome):
1. UMP <=> UDP. ATP + UMP <=> ADP + UDP (R00158, EC 2.7.4.22). Catalysed by uridylate kinase: pyrH (AM128).
2. UDP <=> UTP. ATP + UDP <=> ADP + UTP (R00156, EC 2.7.4.6). Catalysed by nucleoside-diphosphate kinase: ndk.
3. UTP => CTP. ATP + UTP + Ammonia <=> ADP + Orthophosphate + CTP (R00571, EC 6.3.4.2). Catalysed by CTP synthase: pyrG (AM018). Alternatively: ATP + UTP + L-Glutamine + H2O <=> ADP + Orthophosphate + CTP + L-Glutamate (R00573, EC 6.3.4.2). Catalysed by CTP synthase: pyrG.
4. CTP <=> CDP. ATP + CDP <=> ADP + CTP (R00570, EC 2.7.4.6). Catalysed by nucleoside-diphosphate kinase: ndk.

Adenine ribonucleotide biosynthesis, IMP => ADP,ATP (module M00049, complete in this genome):
1. IMP => N6-(1,2-Dicarboxyethyl)-AMP. GTP + IMP + L-Aspartate <=> GDP + Orthophosphate + N6-(1,2-Dicarboxyethyl)-AMP (R01135, EC 6.3.4.4). Catalysed by adenylosuccinate synthase: purA (AM856).
2. N6-(1,2-Dicarboxyethyl)-AMP => AMP. N6-(1,2-Dicarboxyethyl)-AMP <=> Fumarate + AMP (R01083, EC 4.3.2.2). Catalysed by adenylosuccinate lyase: purB (AM384).
3. AMP <=> ADP. ATP + AMP <=> 2 ADP (R00127, EC 2.7.4.3). Catalysed by adenylate kinase: adk (AM891).
4. ADP <=> ATP. ATP + NDP <=> ADP + Nucleoside triphosphate (R00331, EC 2.7.4.6). Catalysed by nucleoside-diphosphate kinase: ndk.

Further reactions:
- IMP => Inosine. IMP + H2O <=> Inosine + Orthophosphate (R01126, EC 3.1.3.5). Catalysed by 5'/3'-nucleotidase: surE (AM451).
- AMP => Adenosine. AMP + H2O <=> Adenosine + Orthophosphate (R00183, EC 3.1.3.5). Catalysed by 5'/3'-nucleotidase: surE.
- GMP => Guanosine. GMP + H2O <=> Guanosine + Orthophosphate (R01227, EC 3.1.3.5). Catalysed by 5'/3'-nucleotidase: surE.
- dGMP => Deoxyguanosine. dGMP + H2O <=> Deoxyguanosine + Orthophosphate (R01968, EC 3.1.3.5). Catalysed by 5'/3'-nucleotidase: surE.
- dGMP <=> dGDP. ATP + dGMP <=> ADP + dGDP (R02090, EC 2.7.4.8). Catalysed by guanylate kinase: gmk.
- UMP => Uridine. UMP + H2O <=> Uridine + Orthophosphate (R00963, EC 3.1.3.5). Catalysed by 5'/3'-nucleotidase: surE.
- CMP => Cytidine. CMP + H2O <=> Cytidine + Orthophosphate (R00511, EC 3.1.3.5). Catalysed by 5'/3'-nucleotidase: surE.
- CMP <=> CDP. ATP + CMP <=> ADP + CDP (R00512, EC 2.7.4.25). Catalysed by CMP/dCMP kinase: cmk (AM916).
- dUMP => dUDP. ATP + dUMP <=> ADP + dUDP (R02098, EC 2.7.4.9). Catalysed by dTMP kinase: tmk.
- dUMP => Deoxyuridine. dUMP + H2O <=> Deoxyuridine + Orthophosphate (R02102, EC 3.1.3.5). Catalysed by 5'/3'-nucleotidase: surE.
- dCMP => Deoxycytidine. dCMP + H2O <=> Deoxycytidine + Orthophosphate (R01664, EC 3.1.3.5). Catalysed by 5'/3'-nucleotidase: surE.
- dCMP <=> dCDP. ATP + dCMP <=> ADP + dCDP (R01665, EC 2.7.4.25). Catalysed by CMP/dCMP kinase: cmk.
- dCTP => dUTP. dCTP + H2O <=> dUTP + Ammonia (R02325, EC 3.5.4.13). Catalysed by dCTP deaminase: dcd (AM147).
- dTMP => Thymidine. dTMP + H2O <=> Thymidine + Orthophosphate (R01569, EC 3.1.3.5). Catalysed by 5'/3'-nucleotidase: surE.
- dTTP => dTMP. dTTP + H2O <=> dTMP + Diphosphate (R11323, EC 3.6.1.-). Catalysed by nucleoside triphosphate pyrophosphatase: maf (AM793).
- Xanthosine 5'-phosphate => Xanthosine. Xanthosine 5'-phosphate + H2O <=> Xanthosine + Orthophosphate (R02719, EC 3.1.3.5). Catalysed by 5'/3'-nucleotidase: surE.
- UTP => UMP. UTP + H2O <=> UMP + Diphosphate (R00662, EC 3.6.1.-). Catalysed by nucleoside triphosphate pyrophosphatase: maf.
- CTP => CMP. CTP + H2O <=> CMP + Diphosphate (R00515, EC 3.6.1.-). Catalysed by nucleoside triphosphate pyrophosphatase: maf.
- dIDP <=> dITP. ATP + dIDP <=> ADP + dITP (R03530, EC 2.7.4.6). Catalysed by nucleoside-diphosphate kinase: ndk.
- 2'-Deoxyinosine 5'-phosphate => Deoxyinosine. 2'-Deoxyinosine 5'-phosphate + H2O <=> Deoxyinosine + Orthophosphate (R12958, EC 3.1.3.5). Catalysed by 5'/3'-nucleotidase: surE.
- IDP <=> ITP. ATP + IDP <=> ADP + ITP (R00722, EC 2.7.4.6). Catalysed by nucleoside-diphosphate kinase: ndk.
- dAMP <=> dADP. ATP + dAMP <=> ADP + dADP (R01547, EC 2.7.4.3). Catalysed by adenylate kinase: adk.
- dAMP => Deoxyadenosine. dAMP + H2O <=> Deoxyadenosine + Orthophosphate (R02088, EC 3.1.3.5). Catalysed by 5'/3'-nucleotidase: surE.

Modules complete in this genome:
- Adenine ribonucleotide biosynthesis, IMP => ADP,ATP (M00049)
- Guanine ribonucleotide biosynthesis, IMP => GDP,GTP (M00050)
- Pyrimidine ribonucleotide biosynthesis, UMP => UDP/UTP,CDP/CTP (M00052)
- Deoxyribonucleotide biosynthesis, ADP/GDP/CDP/UDP => dATP/dGTP/dCTP/dUTP (M00053)
- Pyrimidine deoxyribonucleotide biosynthesis, UDP => dTTP (M00938)
